# Metabolic pathways - Actomonas lomoniglobus (part 4 of 6)
KEGG pathway slom01100
Organism: Actomonas lomoniglobus (Prokaryotes > Bacteria > Verrucomicrobiota > Actomonas)
The steps and any description are KEGG's general ones. This genome's genes are matched to them by orthology.

C10-C20 isoprenoid biosynthesis, bacteria (module M00364, partly present)
2. Geranyl diphosphate + Isopentenyl diphosphate <=> trans,trans-Farnesyl diphosphate. Geranyl diphosphate + Isopentenyl diphosphate <=> Diphosphate + trans,trans-Farnesyl diphosphate (R02003, EC 2.5.1.10). Catalysed by geranylgeranyl diphosphate synthase, type II: PXH66_04935.
3. trans,trans-Farnesyl diphosphate + Isopentenyl diphosphate <=> Geranylgeranyl diphosphate. trans,trans-Farnesyl diphosphate + Isopentenyl diphosphate <=> Diphosphate + Geranylgeranyl diphosphate (R02061, EC 2.5.1.29). Catalysed by geranylgeranyl diphosphate synthase, type II: PXH66_04935.

C1-unit interconversion, prokaryotes (module M00140, partly present)
1. Tetrahydrofolate <=> 5,10-Methylenetetrahydrofolate. 5,10-Methylenetetrahydrofolate + Glycine + H2O <=> Tetrahydrofolate + L-Serine (R00945, EC 2.1.2.1). Catalysed by glycine hydroxymethyltransferase: PXH66_11315.
2. 5,10-Methylenetetrahydrofolate <=> 5,10-Methenyltetrahydrofolate. 5,10-Methylenetetrahydrofolate + NADP+ <=> 5,10-Methenyltetrahydrofolate + NADPH (R01220, EC 1.5.1.5). Catalysed by methylenetetrahydrofolate dehydrogenase (NADP+) / methenyltetrahydrofolate cyclohydrolase: folD (PXH66_06430).
3. 5,10-Methenyltetrahydrofolate <=> 10-Formyltetrahydrofolate. 5,10-Methenyltetrahydrofolate + H2O <=> 10-Formyltetrahydrofolate + H+ (R01655, EC 3.5.4.9). Catalysed by methylenetetrahydrofolate dehydrogenase (NADP+) / methenyltetrahydrofolate cyclohydrolase: folD.
4. 10-Formyltetrahydrofolate <=> Tetrahydrofolate. Reaction R00943. No gene is listed for this step.

Isoleucine biosynthesis, pyruvate => 2-oxobutanoate (module M00535, partly present)
1. Pyruvate <=> (R)-2-Methylmalate. Reaction R07399. No gene is listed for this step.
2. (R)-2-Methylmalate <=> 2-Methylmaleate. (R)-2-Methylmalate <=> 2-Methylmaleate + H2O (R03896, EC 4.2.1.35). Catalysed by 3-isopropylmalate/(R)-2-methylmalate dehydratase large subunit: leuC; 3-isopropylmalate/(R)-2-methylmalate dehydratase small subunit: leuD.
3. 2-Methylmaleate <=> D-erythro-3-Methylmalate. 2-Methylmaleate + H2O <=> D-erythro-3-Methylmalate (R03898, EC 4.2.1.35). Catalysed by 3-isopropylmalate/(R)-2-methylmalate dehydratase large subunit: leuC; 3-isopropylmalate/(R)-2-methylmalate dehydratase small subunit: leuD.
4. D-erythro-3-Methylmalate <=> 2-Oxobutanoate. 2-Oxobutanoate + CO2 + NADH + H+ <=> D-erythro-3-Methylmalate + NAD+ (R00994, EC 1.1.1.85). Catalysed by 3-isopropylmalate dehydrogenase: leuB.

Galactose degradation, Leloir pathway, galactose => alpha-D-glucose-1P (module M00632, partly present)
1. D-Galactose <=> alpha-D-Galactose (R10619, EC 5.1.3.3). Catalysed by aldose 1-epimerase: PXH66_00785.
2. alpha-D-Galactose <=> alpha-D-Galactose 1-phosphate. ATP + alpha-D-Galactose <=> ADP + alpha-D-Galactose 1-phosphate (R01092, EC 2.7.1.6). Catalysed by galactokinase: galK (PXH66_01020).
3. alpha-D-Galactose 1-phosphate + UDP-glucose <=> UDP-alpha-D-galactose + D-Glucose 1-phosphate. Reaction R00955. No gene is listed for this step.
4. UDP-alpha-D-galactose <=> UDP-glucose. Reaction R00291 (PXH66_04585, galE), as in step 1 of module M01004.

dTDP-L-Rha biosynthesis, Glc-1P => dTDP-L-Rha (module M00793, partly present)
1. D-Glucose 1-phosphate <=> dTDP-glucose. dTTP + D-Glucose 1-phosphate <=> Diphosphate + dTDP-glucose (R02328, EC 2.7.7.24). Catalysed by glucose-1-phosphate thymidylyltransferase: rfbA (PXH66_11175).
2. dTDP-glucose <=> dTDP-4-oxo-6-deoxy-D-glucose. dTDP-glucose <=> dTDP-4-oxo-6-deoxy-D-glucose + H2O (R06513, EC 4.2.1.46). Catalysed by dTDP-glucose 4,6-dehydratase: rfbB (PXH66_11170).
3. dTDP-4-oxo-6-deoxy-D-glucose <=> dTDP-4-dehydro-beta-L-rhamnose (R06514, EC 5.1.3.13). Catalysed by dTDP-4-dehydrorhamnose 3,5-epimerase: PXH66_05755.
4. dTDP-4-dehydro-beta-L-rhamnose <=> dTDP-L-rhamnose. Reaction R02777. No gene is listed for this step.

Serine biosynthesis, glycerate-3P => serine (module M00020, partly present)
1. 3-Phospho-D-glycerate <=> 3-Phosphonooxypyruvate. 3-Phospho-D-glycerate + NAD+ <=> 3-Phosphonooxypyruvate + NADH + H+ (R01513, EC 1.1.1.95). Catalysed by D-3-phosphoglycerate dehydrogenase / 2-oxoglutarate reductase: serA (PXH66_06570), PXH66_13115.
2. 3-Phosphonooxypyruvate <=> O-Phospho-L-serine. Reaction R04173. No gene is listed for this step.
3. O-Phospho-L-serine <=> L-Serine. O-Phospho-L-serine + H2O <=> L-Serine + Orthophosphate (R00582, EC 3.1.3.3). Catalysed by phosphoserine phosphatase: PXH66_11440.

Methionine degradation (module M00035, partly present)
1. L-Methionine <=> S-Adenosyl-L-methionine. Orthophosphate + Diphosphate + S-Adenosyl-L-methionine <=> ATP + L-Methionine + H2O (R00177, EC 2.5.1.6). Catalysed by S-adenosylmethionine synthetase: metK (PXH66_09715).
2. S-Adenosyl-L-methionine <=> S-Adenosyl-L-homocysteine. Reaction R04858. No gene is listed for this step.
3. S-Adenosyl-L-homocysteine <=> L-Homocysteine. S-Adenosyl-L-homocysteine + H2O <=> Adenosine + L-Homocysteine (R00192, EC 3.13.2.1). Catalysed by adenosylhomocysteinase: ahcY (PXH66_09710).
4. L-Serine + L-Homocysteine <=> L-Cystathionine. Reaction R01290. No gene is listed for this step.

GDP-DDmanHep biosynthesis, sedoheptulose-7P => GDP-DDmanHep (module M01028, partly present)
1. Sedoheptulose 7-phosphate <=> D-glycero-alpha-D-manno-Heptose 7-phosphate (R09769, EC 5.3.1.28). Catalysed by D-sedoheptulose 7-phosphate isomerase: PXH66_10945, PXH66_15085.
2. D-glycero-alpha-D-manno-Heptose 7-phosphate <=> D-glycero-alpha-D-manno-Heptose 1,7-bisphosphate. Reaction R09770. No gene is listed for this step.
3. D-glycero-alpha-D-manno-Heptose 1,7-bisphosphate <=> D-glycero-alpha-D-manno-Heptose 1-phosphate. D-glycero-alpha-D-manno-Heptose 1,7-bisphosphate + H2O <=> D-glycero-alpha-D-manno-Heptose 1-phosphate + Orthophosphate (R09771, EC 3.1.3.83). Catalysed by D-glycero-D-manno-heptose 1,7-bisphosphate phosphatase: PXH66_10930.
4. D-glycero-alpha-D-manno-Heptose 1-phosphate <=> GDP-D-glycero-alpha-D-manno-heptose. Reaction R09772. No gene is listed for this step.

Further reactions
* 2-Hydroxy-2,4-pentadienoate <=> 4-Hydroxy-2-oxopentanoate. 2-Hydroxy-2,4-pentadienoate + H2O <=> 4-Hydroxy-2-oxopentanoate (R02601, EC 4.2.1.80). Catalysed by 2-keto-4-pentenoate hydratase: PXH66_10345.
* 2-Oxoglutarate <=> L-Glutamate. L-Glutamate + NADP+ + H2O <=> 2-Oxoglutarate + Ammonia + NADPH + H+ (R00248, EC 1.4.1.3). Catalysed by glutamate dehydrogenase (NAD(P)+): PXH66_11430.
* D-Erythrose 4-phosphate + Glycerone phosphate <=> Sedoheptulose 1,7-bisphosphate. Sedoheptulose 1,7-bisphosphate <=> Glycerone phosphate + D-Erythrose 4-phosphate (R01829, EC 4.1.2.13). Catalysed by fructose-bisphosphate aldolase, class II: PXH66_09310.
* GTP <=> Formamidopyrimidine nucleoside triphosphate. GTP + H2O <=> Formamidopyrimidine nucleoside triphosphate (R00428, EC 3.5.4.16). Catalysed by GTP cyclohydrolase IB: folE2 (PXH66_01570).
* Formamidopyrimidine nucleoside triphosphate <=> 2,5-Diaminopyrimidine nucleoside triphosphate. Formamidopyrimidine nucleoside triphosphate + H2O <=> 2,5-Diaminopyrimidine nucleoside triphosphate + Formate (R05046, EC 3.5.4.16). Catalysed by GTP cyclohydrolase IB: folE2.
* 2,5-Diaminopyrimidine nucleoside triphosphate <=> 2,5-Diamino-6-(5'-triphosphoryl-3',4'-trihydroxy-2'-oxopentyl)-amino-4-oxopyrimidine (R05048, EC 3.5.4.16). Catalysed by GTP cyclohydrolase IB: folE2.
* 2,5-Diamino-6-(5'-triphosphoryl-3',4'-trihydroxy-2'-oxopentyl)-amino-4-oxopyrimidine <=> 7,8-Dihydroneopterin 3'-triphosphate. 7,8-Dihydroneopterin 3'-triphosphate + H2O <=> 2,5-Diamino-6-(5'-triphosphoryl-3',4'-trihydroxy-2'-oxopentyl)-amino-4-oxopyrimidine (R04639, EC 3.5.4.16). Catalysed by GTP cyclohydrolase IB: folE2.
* 7,8-Dihydroneopterin 3'-triphosphate <=> 7,8-Dihydroneopterin. 7,8-Dihydroneopterin 3'-triphosphate + 3 H2O <=> 7,8-Dihydroneopterin + 3 Orthophosphate (R04620, EC 3.1.3.1). Catalysed by alkaline phosphatase D: family.
* Dihydropteroate <=> Dihydrofolate. ATP + Dihydropteroate + L-Glutamate <=> ADP + Orthophosphate + Dihydrofolate (R02237, EC 6.3.2.12, 6.3.2.17). Catalysed by dihydrofolate synthase / folylpolyglutamate synthase: PXH66_05605.
* 5'-Methylthioadenosine <=> 5-Methylthio-D-ribose. 5'-Methylthioadenosine + H2O <=> Adenine + 5-Methylthio-D-ribose (R01401, EC 3.2.2.9). Catalysed by adenosylhomocysteine nucleosidase: PXH66_18585.
* S-Methyl-5-thio-D-ribose 1-phosphate <=> S-Methyl-5-thio-D-ribulose 1-phosphate (R04420, EC 5.3.1.23). Catalysed by methylthioribose-1-phosphate isomerase: mtnA (PXH66_13860).
* Uroporphyrinogen III <=> Precorrin 2. 2 S-Adenosyl-L-methionine + Uroporphyrinogen III <=> 2 S-Adenosyl-L-homocysteine + Precorrin 2 (R03194, EC 2.1.1.107). Catalysed by uroporphyrinogen III methyltransferase / synthase: cobA.
* L-2-Aminoadipate <=> 2-Oxoadipate. L-2-Aminoadipate + 2-Oxoglutarate <=> 2-Oxoadipate + L-Glutamate (R01939, EC 2.6.1.39). Catalysed by 2-aminoadipate transaminase: PXH66_05545.
* D-Glycerate <=> 2-Phospho-D-glycerate. D-Glycerate + ATP <=> 2-Phospho-D-glycerate + ADP (R08572, EC 2.7.1.165). Catalysed by glycerate 2-kinase: PXH66_00405.
* 2-Phosphoglycolate <=> Glycolate. 2-Phosphoglycolate + H2O <=> Glycolate + Orthophosphate (R01334, EC 3.1.3.18). Catalysed by phosphoglycolate phosphatase: PXH66_00315.
* Glycolate + Oxygen <=> Glyoxylate + Hydrogen peroxide (R00475, EC 1.1.3.15). Catalysed by glycolate dehydrogenase FAD-linked subunit: PXH66_07455, PXH66_12650, PXH66_15135; glycolate dehydrogenase iron-sulfur subunit: PXH66_12655, PXH66_15140.
* Glyoxylate + L-Glutamate <=> 2-Oxoglutarate + Glycine. Glycine + 2-Oxoglutarate <=> Glyoxylate + L-Glutamate (R00372, EC 2.6.1.-). Catalysed by 2-aminoadipate transaminase: PXH66_05545.
* Glyoxylate <=> Glycine. L-Alanine + Glyoxylate <=> Pyruvate + Glycine (R00369, EC 2.6.1.-). Catalysed by 2-aminoadipate transaminase: PXH66_05545.
* Uridine <=> alpha-D-Ribose 1-phosphate. Uridine + Orthophosphate <=> Uracil + alpha-D-Ribose 1-phosphate (R01876, EC 2.4.2.2). Catalysed by pyrimidine-nucleoside phosphorylase: PXH66_04680, PXH66_15710; purine/pyrimidine-nucleoside phosphorylase: PXH66_19575.
* Guanosine <=> alpha-D-Ribose 1-phosphate. Guanosine + Orthophosphate <=> Guanine + alpha-D-Ribose 1-phosphate (R02147, EC 2.4.2.1, 2.4.2.15). Catalysed by purine/pyrimidine-nucleoside phosphorylase: PXH66_19575; guanosine phosphorylase: PXH66_14350.
* D-Ribulose 1-phosphate <=> Glycerone phosphate. D-Ribulose 1-phosphate <=> Glycerone phosphate + Glycolaldehyde (R12696, EC 4.1.2.17). Catalysed by L-fuculose-phosphate aldolase: PXH66_13865.
* Thiamin monophosphate <=> Thiamin diphosphate. ATP + Thiamin monophosphate <=> ADP + Thiamin diphosphate (R00617, EC 2.7.4.16). Catalysed by thiamine-monophosphate kinase: thiL (PXH66_04420).
* 2-Methoxy-6-all-trans-polyprenyl-1,4-benzoquinol <=> 5-Methoxy-2-methyl-3-(all-trans-polyprenyl)benzene-1,4-diol. S-Adenosyl-L-methionine + 2-Methoxy-6-all-trans-polyprenyl-1,4-benzoquinol <=> S-Adenosyl-L-homocysteine + 5-Methoxy-2-methyl-3-(all-trans-polyprenyl)benzene-1,4-diol (R09737, EC 2.1.1.201). Catalysed by demethylmenaquinone methyltransferase / 2-methoxy-6-polyprenyl-1,4-benzoquinol methylase: ubiE.
* Xylitol <=> D-Xylulose. Xylitol + NAD+ <=> D-Xylulose + NADH + H+ (R01896, EC 1.1.1.14, 1.1.1.9). Catalysed by L-iditol 2-dehydrogenase: PXH66_00590; D-xylulose reductase: PXH66_01865.
* D-Xylulose <=> D-Xylulose 5-phosphate. ATP + D-Xylulose <=> ADP + D-Xylulose 5-phosphate (R01639, EC 2.7.1.17). Catalysed by xylulokinase: xylB (PXH66_08615).
* Cob(II)yrinate a,c diamide <=> Adenosyl cobyrinate a,c diamide. 2 ATP + 2 Cob(II)yrinate a,c diamide + [Reduced NADPH---hemoprotein reductase] <=> 2 Triphosphate + 2 Adenosyl cobyrinate a,c diamide + [Oxidized NADPH---hemoprotein reductase] (R12184, EC 2.5.1.17). Catalysed by cob(I)alamin adenosyltransferase: cobO (PXH66_00875).
* (Z)-But-2-ene-1,2,3-tricarboxylate <=> (2S,3R)-3-Hydroxybutane-1,2,3-tricarboxylate. (2S,3R)-3-Hydroxybutane-1,2,3-tricarboxylate <=> (Z)-But-2-ene-1,2,3-tricarboxylate + H2O (R04425, EC 4.2.1.99). Catalysed by aconitate hydratase A / 2-methylisocitrate dehydratase: PXH66_05255.
* L-Leucine <=> 4-Methyl-2-oxopentanoate. L-Leucine + 2-Oxoglutarate <=> 4-Methyl-2-oxopentanoate + L-Glutamate (R01090, EC 2.6.1.42). Catalysed by branched-chain amino acid aminotransferase: PXH66_05565, ilvE.
* 4-Methyl-2-oxopentanoate + Thiamin diphosphate <=> 3-Methyl-1-hydroxybutyl-ThPP + CO2 (R07601, EC 1.2.4.4). Catalysed by 2-oxoisovalerate dehydrogenase E1 component: PXH66_03380.
* 3-Methyl-1-hydroxybutyl-ThPP + Enzyme N6-(lipoyl)lysine <=> [Dihydrolipoyllysine-residue (2-methylpropanoyl)transferase] S-(3-methylbutanoyl)dihydrolipoyllysine + Thiamin diphosphate (R07602, EC 1.2.4.4). Catalysed by 2-oxoisovalerate dehydrogenase E1 component: PXH66_03380.
* Oxaloacetate <=> L-Aspartate. L-Aspartate + 2-Oxoglutarate <=> Oxaloacetate + L-Glutamate (R00355, EC 2.6.1.1). Catalysed by aspartate aminotransferase: PXH66_06230.
* Anthraniloyl-CoA <=> 2-Methylquinolin-4-ol. Anthraniloyl-CoA + 2 Malonyl-CoA <=> 2-Methylquinolin-4-ol + 3 CO2 + 3 CoA (R12049, EC 2.3.1.-). Catalysed by acyl carrier protein: acpP (PXH66_06455), PXH66_08135, PXH66_19110.
* Indoleglycerol phosphate <=> Indole. Indoleglycerol phosphate <=> Indole + D-Glyceraldehyde 3-phosphate (R02340, EC 4.2.1.20). Catalysed by tryptophan synthase alpha chain: trpA; tryptophan synthase beta chain: trpB.
* 7,8-Dihydroneopterin 3'-triphosphate <=> 6-Carboxy-5,6,7,8-tetrahydropterin. 7,8-Dihydroneopterin 3'-triphosphate + H2O <=> 6-Carboxy-5,6,7,8-tetrahydropterin + Acetaldehyde + Triphosphate (R09959, EC 4.1.2.50). Catalysed by 6-pyruvoyltetrahydropterin/6-carboxytetrahydropterin synthase: PXH66_01565.
* Acetyl phosphate <=> Acetyl-CoA. Acetyl-CoA + Orthophosphate <=> CoA + Acetyl phosphate (R00230, EC 2.3.1.8). Catalysed by phosphate acetyltransferase: PXH66_04960.
* Acetate <=> Acetyl-CoA. ATP + Acetate + CoA <=> AMP + Diphosphate + Acetyl-CoA (R00235, EC 6.2.1.1). Catalysed by acetyl-CoA synthetase: acs (PXH66_09680).
* L-Gulonate <=> L-Gulono-1,4-lactone. L-Gulono-1,4-lactone + H2O <=> L-Gulonate (R02933, EC 3.1.1.17). Catalysed by gluconolactonase: PXH66_21100.
* 5,10-Methylenetetrahydrofolate <=> 5-Methyltetrahydrofolate. 5-Methyltetrahydrofolate + NAD+ <=> 5,10-Methylenetetrahydrofolate + NADH + H+ (R07168, EC 1.5.1.54). Catalysed by methylenetetrahydrofolate reductase (NADH): metF (PXH66_03445), PXH66_22050.
* Adenosine <=> Inosine. Adenosine + H2O <=> Inosine + Ammonia (R01560, EC 3.5.4.4). Catalysed by adenosine deaminase: PXH66_09885.
* Inosine <=> Hypoxanthine. Inosine + Orthophosphate <=> Hypoxanthine + alpha-D-Ribose 1-phosphate (R01863, EC 2.4.2.1). Catalysed by purine/pyrimidine-nucleoside phosphorylase: PXH66_19575.
* Thiamin monophosphate <=> Thiamine. Thiamin monophosphate + H2O <=> Thiamine + Orthophosphate (R02135, EC 3.1.3.100). Catalysed by ribosome biogenesis GTPase / thiamine phosphate phosphatase: rsgA (PXH66_19940).
* 2-trans,6-trans-Farnesal <=> Farnesoic acid. 2-trans,6-trans-Farnesal + NAD+ + H2O <=> Farnesoic acid + NADH + H+ (R08146, EC 1.2.1.3). Catalysed by aldehyde dehydrogenase (NAD+): PXH66_20170.
* 3-Ureidopropionate <=> beta-Alanine. 3-Ureidopropionate + H2O <=> beta-Alanine + CO2 + Ammonia (R00905, EC 3.5.1.6). Catalysed by beta-ureidopropionase / N-carbamoyl-L-amino-acid hydrolase: PXH66_04840.
* (R)-3-Ureidoisobutyrate <=> (R)-3-Amino-2-methylpropanoate. (R)-3-Ureidoisobutyrate + H2O <=> (R)-3-Amino-2-methylpropanoate + CO2 + Ammonia (R04666, EC 3.5.1.6). Catalysed by beta-ureidopropionase / N-carbamoyl-L-amino-acid hydrolase: PXH66_04840.
* Pimeloyl-[acyl-carrier protein] <=> 8-Amino-7-oxononanoate. Pimeloyl-[acyl-carrier protein] + L-Alanine <=> 8-Amino-7-oxononanoate + Acyl-carrier protein + CO2 (R10124, EC 2.3.1.47). Catalysed by 8-amino-7-oxononanoate synthase: PXH66_11215.
* Pimeloyl-CoA <=> 8-Amino-7-oxononanoate. Pimeloyl-CoA + L-Alanine <=> 8-Amino-7-oxononanoate + CoA + CO2 (R03210, EC 2.3.1.47). Catalysed by 8-amino-7-oxononanoate synthase: PXH66_11215.
* L-Threonine <=> 2-Oxobutanoate. L-Threonine <=> 2-Oxobutanoate + Ammonia (R00996, EC 4.3.1.19). Catalysed by threonine dehydratase: PXH66_00165, ilvA (PXH66_14115).
* S-Adenosyl-L-homocysteine <=> S-Ribosyl-L-homocysteine. S-Adenosyl-L-homocysteine + H2O <=> S-Ribosyl-L-homocysteine + Adenine (R00194, EC 3.2.2.9). Catalysed by adenosylhomocysteine nucleosidase: PXH66_18585.
* 7,8-Dihydroneopterin 3'-triphosphate <=> 6-Pyruvoyltetrahydropterin. 7,8-Dihydroneopterin 3'-triphosphate <=> 6-Pyruvoyltetrahydropterin + Triphosphate (R04286, EC 4.2.3.12). Catalysed by 6-pyruvoyltetrahydropterin/6-carboxytetrahydropterin synthase: PXH66_01565.
* 2-Amino-4-chloro-4-pentenoic acid <=> L-Propargylglycine. 2-Amino-4-chloro-4-pentenoic acid <=> L-Propargylglycine + Cl- + H+ (R12409, EC 4.5.1.-). Catalysed by L-2-amino-4-chloropent-4-enoate dechlorinase/desaturase: PXH66_15795.
* UDP-N-acetyl-alpha-D-glucosamine <=> UDP-N-acetyl-3-(1-carboxyvinyl)-D-glucosamine. Phosphoenolpyruvate + UDP-N-acetyl-alpha-D-glucosamine <=> UDP-N-acetyl-3-(1-carboxyvinyl)-D-glucosamine + Orthophosphate (R00660, EC 2.5.1.7). Catalysed by UDP-N-acetylglucosamine 1-carboxyvinyltransferase: PXH66_01655.
* Ammonia <=> L-Glutamine. ATP + L-Glutamate + Ammonia <=> ADP + Orthophosphate + L-Glutamine (R00253, EC 6.3.1.2). Catalysed by glutamine synthetase: PXH66_03615.
* (2R)-3-Sulfolactate <=> 3-Sulfopyruvate. (2R)-3-Sulfolactate + NAD+ <=> 3-Sulfopyruvate + NADH + H+ (R07136, EC 1.1.1.37). Catalysed by malate dehydrogenase: PXH66_00990.
* L-Aspartate 4-semialdehyde <=> L-2,4-Diaminobutanoate. L-Glutamate + L-Aspartate 4-semialdehyde <=> 2-Oxoglutarate + L-2,4-Diaminobutanoate (R06977, EC 2.6.1.76). Catalysed by diaminobutyrate-2-oxoglutarate transaminase: ectB (PXH66_02435).
* L-Tyrosine <=> 3-(4-Hydroxyphenyl)pyruvate. L-Tyrosine + 2-Oxoglutarate <=> 3-(4-Hydroxyphenyl)pyruvate + L-Glutamate (R00734, EC 2.6.1.1, 2.6.1.9). Catalysed by aspartate aminotransferase: PXH66_06230; histidinol-phosphate aminotransferase: hisC.
* L-Ribulose 5-phosphate <=> D-Xylulose 5-phosphate (R05850, EC 5.1.3.4). Catalysed by L-ribulose-5-phosphate 4-epimerase: araD (PXH66_17050).
* D-Galacturonate <=> D-Tagaturonate (R01983, EC 5.3.1.12). Catalysed by glucuronate isomerase: uxaC.
* L-Serine <=> Pyruvate. L-Serine <=> Pyruvate + Ammonia (R00220, EC 4.3.1.19). Catalysed by threonine dehydratase: PXH66_00165, ilvA.
* 3-Aminopropanal <=> beta-Alanine. 3-Aminopropanal + NAD+ + H2O <=> beta-Alanine + NADH + H+ (R00904, EC 1.2.1.3). Catalysed by aldehyde dehydrogenase (NAD+): PXH66_20170.
* CDP-3,6-dideoxy-D-glucose <=> CDP-3,6-dideoxy-D-mannose (R04266, EC 5.1.3.10). Catalysed by CDP-paratose 2-epimerase: PXH66_11135, PXH66_11155.
* L-Glutamate + L-Cysteine <=> gamma-L-Glutamyl-L-cysteine. ATP + L-Glutamate + L-Cysteine <=> ADP + Orthophosphate + gamma-L-Glutamyl-L-cysteine (R00894, EC 6.3.2.2). Catalysed by glutamate---cysteine ligase / carboxylate-amine ligase: PXH66_16055.
* UDP-N-acetyl-2-amino-2-deoxy-D-glucuronate <=> UDP-2-acetamido-2-deoxy-alpha-D-ribo-hex-3-uluronate. UDP-N-acetyl-2-amino-2-deoxy-D-glucuronate + NAD+ <=> UDP-2-acetamido-2-deoxy-alpha-D-ribo-hex-3-uluronate + NADH + H+ (R10140, EC 1.1.1.335). Catalysed by UDP-N-acetyl-2-amino-2-deoxyglucuronate dehydrogenase: PXH66_20115.
* N-Acetyl-alpha-D-galactosamine 1-phosphate <=> UDP-N-acetyl-D-galactosamine. UTP + N-Acetyl-alpha-D-galactosamine 1-phosphate <=> Diphosphate + UDP-N-acetyl-D-galactosamine (R10183, EC 2.7.7.83). Catalysed by UDP-N-acetylglucosamine/UDP-N-acetylgalactosamine diphosphorylase: PXH66_11460.
* 1D-myo-Inositol 3-phosphate <=> myo-Inositol. 1D-myo-Inositol 3-phosphate + H2O <=> myo-Inositol + Orthophosphate (R01187, EC 3.1.3.25). Catalysed by myo-inositol-1(or 4)-monophosphatase: PXH66_06220.
* L-Arginine <=> Agmatine. L-Arginine <=> Agmatine + CO2 (R00566, EC 4.1.1.19). Catalysed by arginine decarboxylase: speA (PXH66_07785).
* N4-Acetylaminobutanal <=> 4-Acetamidobutanoate. N4-Acetylaminobutanal + NAD+ + H2O <=> 4-Acetamidobutanoate + NADH + H+ (R05050, EC 1.2.1.3). Catalysed by aldehyde dehydrogenase (NAD+): PXH66_20170.
* 1-Acyl-sn-glycerol 3-phosphate <=> Phosphatidate. Phosphatidate + CoA <=> 1-Acyl-sn-glycerol 3-phosphate + Acyl-CoA (R02241, EC 2.3.1.51). Catalysed by 1-acyl-sn-glycerol-3-phosphate acyltransferase: PXH66_00780, PXH66_13235.
* 2,5-Dioxopentanoate <=> 2-Oxoglutarate. 2,5-Dioxopentanoate + NADP+ + H2O <=> 2-Oxoglutarate + NADPH + H+ (R00264, EC 1.2.1.26, 1.2.1.3). Catalysed by aldehyde dehydrogenase (NAD+): PXH66_20170; 2,5-dioxopentanoate dehydrogenase: PXH66_07520, PXH66_07525.
* (S)-1-Pyrroline-5-carboxylate <=> L-Proline. L-Proline + NAD+ <=> (S)-1-Pyrroline-5-carboxylate + NADH + H+ (R01248, EC 1.5.1.2). Catalysed by pyrroline-5-carboxylate reductase: proC.
* N(alpha)-Acetyl-L-2,4-diaminobutyrate <=> L-2,4-Diaminobutanoate. N(alpha)-Acetyl-L-2,4-diaminobutyrate + H2O <=> L-2,4-Diaminobutanoate + Acetate (R09801, EC 3.5.1.125). Catalysed by N2-acetyl-L-2,4-diaminobutanoate deacetylase: PXH66_15215, PXH66_17165.
* Chorismate <=> Prephenate (R01715, EC 5.4.99.5). Catalysed by chorismate mutase / prephenate dehydratase: pheA (PXH66_09210).
* Prephenate <=> Phenylpyruvate. Prephenate <=> Phenylpyruvate + H2O + CO2 (R01373, EC 4.2.1.51). Catalysed by chorismate mutase / prephenate dehydratase: pheA.
* Phenylpyruvate <=> L-Phenylalanine. L-Phenylalanine + 2-Oxoglutarate <=> Phenylpyruvate + L-Glutamate (R00694, EC 2.6.1.1, 2.6.1.9). Catalysed by aspartate aminotransferase: PXH66_06230; histidinol-phosphate aminotransferase: hisC.
* alpha-D-Glucose 6-phosphate <=> D-Glucose 1-phosphate. D-Glucose 1-phosphate <=> alpha-D-Glucose 6-phosphate (R00959, EC 5.4.2.2). Catalysed by phosphoglucomutase: PXH66_11455.
* L-Arogenate <=> L-Phenylalanine. L-Arogenate <=> L-Phenylalanine + H2O + CO2 (R00691, EC 4.2.1.51). Catalysed by chorismate mutase / prephenate dehydratase: pheA.
* UDP-glucuronate <=> UDP-D-xylose. UDP-glucuronate <=> UDP-D-xylose + CO2 (R01384, EC 4.1.1.35). Catalysed by UDP-glucuronate decarboxylase: PXH66_02235.
* Nitrite <=> Ammonia. Ammonia + 2 H2O + 6 Oxidized ferredoxin <=> Nitrite + 6 Reduced ferredoxin + 6 H+ (R00790, EC 1.7.7.1). Catalysed by ferredoxin-nitrite reductase: PXH66_07825.
* Nitrite <=> Ammonia. Ammonia + 2 H2O + 6 Ferricytochrome c <=> Nitrite + 6 Ferrocytochrome c + 6 H+ (R05712, EC 1.7.2.2). Catalysed by nitrite reductase (cytochrome c-552): PXH66_17790; cytochrome c nitrite reductase small subunit: nrfH (PXH66_17785).
* Ubiquinone + NADH + H+ => Ubiquinol + NAD+. Ubiquinone + NADH + H+ + 4 H+ <=> Ubiquinol + NAD+ + 4 H+ (R11945, EC 7.1.1.2). Catalysed by NADH-quinone oxidoreductase subunit B: nuoB (PXH66_21535); NADH-quinone oxidoreductase subunit D: nuoD (PXH66_21545); NADH-quinone oxidoreductase subunit E: PXH66_06805, nuoE (PXH66_21550); NADH-quinone oxidoreductase subunit F: PXH66_06810, nuoF (PXH66_21555); NADH-quinone oxidoreductase subunit G: PXH66_21560; NADH-quinone oxidoreductase subunit H: PXH66_21565; NADH-quinone oxidoreductase subunit I: PXH66_21570; NADH-quinone oxidoreductase subunit J: PXH66_21575; NADH-quinone oxidoreductase subunit K: nuoK (PXH66_21580); NADH-quinone oxidoreductase subunit L: nuoL (PXH66_21590); NADH-quinone oxidoreductase subunit M: PXH66_21595; NADH-quinone oxidoreductase subunit N: PXH66_21600.
* D-Ribose 5-phosphate <=> 5-Phospho-alpha-D-ribose 1-diphosphate. ATP + D-Ribose 5-phosphate <=> AMP + 5-Phospho-alpha-D-ribose 1-diphosphate (R01049, EC 2.7.6.1). Catalysed by ribose-phosphate pyrophosphokinase: PXH66_04115.
* 2-Oxoadipate <=> Glutaryl-CoA. 2-Oxoadipate + CoA + NAD+ <=> Glutaryl-CoA + CO2 + NADH + H+ (R01933, EC 1.2.1.-). Catalysed by dihydrolipoyl dehydrogenase: lpdA; 2-oxoglutarate dehydrogenase E2 component (dihydrolipoamide succinyltransferase): odhB.
* Malonyl-[acyl-carrier protein] + Hexadecanoyl-[acp] <=> 3-Oxostearoyl-[acp]. Hexadecanoyl-[acp] + Malonyl-[acyl-carrier protein] <=> 3-Oxostearoyl-[acp] + Acyl-carrier protein + CO2 (R07762, EC 2.3.1.179, 2.3.1.41). Catalysed by 3-oxoacyl-[acyl-carrier-protein] synthase I: PXH66_11240, PXH66_19105, PXH66_19115; 3-oxoacyl-[acyl-carrier-protein] synthase II: fabF, PXH66_08130, PXH66_11635.
* 3-Oxostearoyl-[acp] <=> (3R)-3-Hydroxyoctadecanoyl-[acyl-carrier protein]. 3-Oxostearoyl-[acp] + NADPH + H+ <=> (3R)-3-Hydroxyoctadecanoyl-[acyl-carrier protein] + NADP+ (R07763, EC 1.1.1.100). Catalysed by 3-oxoacyl-[acyl-carrier protein] reductase: fabG, PXH66_10165, PXH66_15380, PXH66_17340.
* (3R)-3-Hydroxyoctadecanoyl-[acyl-carrier protein] <=> (2E)-Octadecenoyl-[acp]. (3R)-3-Hydroxyoctadecanoyl-[acyl-carrier protein] <=> (2E)-Octadecenoyl-[acp] + H2O (R07764, EC 2.3.1.-, 4.2.1.-). Catalysed by 3-hydroxyacyl-[acyl-carrier-protein] dehydratase: PXH66_08150.
* (2E)-Octadecenoyl-[acp] <=> Octadecanoyl-[acyl-carrier protein]. (2E)-Octadecenoyl-[acp] + NADH + H+ <=> Octadecanoyl-[acyl-carrier protein] + NAD+ (R07765, EC 1.3.1.9). Catalysed by enoyl-[acyl-carrier protein] reductase I: PXH66_08155.
* CoA <=> Acyl-carrier protein. CoA + Apo-[acyl-carrier protein] <=> Adenosine 3',5'-bisphosphate + Acyl-carrier protein (R01625, EC 2.7.8.7, 2.7.8.-). Catalysed by holo-[acyl-carrier protein] synthase: acpS (PXH66_02185); 4'-phosphopantetheinyl transferase: PXH66_02480.
* Crotonoyl-CoA <=> Butanoyl-CoA. Butanoyl-CoA + NAD+ <=> Crotonoyl-CoA + NADH + H+ (R01171, EC 1.3.1.44). Catalysed by enoyl-[acyl-carrier protein] reductase / trans-2-enoyl-CoA reductase (NAD+): PXH66_09840.
* Propanoyl-CoA <=> Propanoyl phosphate. Propanoyl-CoA + Orthophosphate <=> Propanoyl phosphate + CoA (R00921, EC 2.3.1.8). Catalysed by phosphate acetyltransferase: PXH66_04960.
* 2,5-Dichloro-4-oxohex-2-enedioate <=> 2,5-Dichloro-carboxymethylenebut-2-en-4-olide. 2,5-Dichloro-carboxymethylenebut-2-en-4-olide + H2O <=> 2,5-Dichloro-4-oxohex-2-enedioate (R06835, EC 3.1.1.45). Catalysed by carboxymethylenebutenolidase: PXH66_18205.
* L-Glutamate <=> L-Glutamine. L-Glutamine + H2O <=> L-Glutamate + Ammonia (R00256, EC 3.5.1.2, 6.3.5.5). Catalysed by glutaminase: PXH66_21170; carbamoyl-phosphate synthase large subunit: carB; carbamoyl-phosphate synthase small subunit: carA.
* L-Glutamate <=> (S)-1-Pyrroline-5-carboxylate. (S)-1-Pyrroline-5-carboxylate + NAD+ + 2 H2O <=> L-Glutamate + NADH + H+ (R00707, EC 1.2.1.88). Catalysed by RHH-type transcriptional regulator, proline utilization regulon repressor / proline dehydrogenase / delta 1-pyrroline-5-carboxylate dehydrogenase: pruA.
* 2-Oxoglutarate <=> L-Glutamate. L-Glutamate + NAD+ + H2O <=> 2-Oxoglutarate + Ammonia + NADH + H+ (R00243, EC 1.4.1.3). Catalysed by glutamate dehydrogenase (NAD(P)+): PXH66_11430.
* (4R)-4-Hydroxy-2-oxoglutarate <=> L-erythro-4-Hydroxyglutamate. L-erythro-4-Hydroxyglutamate + 2-Oxoglutarate <=> (4R)-4-Hydroxy-2-oxoglutarate + L-Glutamate (R05052, EC 2.6.1.1). Catalysed by aspartate aminotransferase: PXH66_06230.
* L-erythro-4-Hydroxyglutamate <=> L-1-Pyrroline-3-hydroxy-5-carboxylate. L-1-Pyrroline-3-hydroxy-5-carboxylate + NAD+ + 2 H2O <=> L-erythro-4-Hydroxyglutamate + NADH + H+ (R04444, EC 1.2.1.88). Catalysed by RHH-type transcriptional regulator, proline utilization regulon repressor / proline dehydrogenase / delta 1-pyrroline-5-carboxylate dehydrogenase: pruA.
* L-erythro-4-Hydroxyglutamate <=> L-1-Pyrroline-3-hydroxy-5-carboxylate. L-1-Pyrroline-3-hydroxy-5-carboxylate + NADP+ + 2 H2O <=> L-erythro-4-Hydroxyglutamate + NADPH + H+ (R04445, EC 1.2.1.88). Catalysed by RHH-type transcriptional regulator, proline utilization regulon repressor / proline dehydrogenase / delta 1-pyrroline-5-carboxylate dehydrogenase: pruA.
* L-erythro-4-Hydroxyglutamate <=> L-4-Hydroxyglutamate semialdehyde. L-erythro-4-Hydroxyglutamate + NADH + H+ <=> L-4-Hydroxyglutamate semialdehyde + NAD+ + H2O (R05051, EC 1.2.1.88). Catalysed by RHH-type transcriptional regulator, proline utilization regulon repressor / proline dehydrogenase / delta 1-pyrroline-5-carboxylate dehydrogenase: pruA.
* Glyoxylate <=> Glycolate. Glycolate + Acceptor <=> Glyoxylate + Reduced acceptor (R00476, EC 1.1.99.14). Catalysed by glycolate dehydrogenase FAD-linked subunit: PXH66_07455, PXH66_12650, PXH66_15135; glycolate dehydrogenase iron-sulfur subunit: PXH66_12655, PXH66_15140.
* Hydroxypyruvate <=> 2-Hydroxy-3-oxopropanoate (R01394, EC 5.3.1.22). Catalysed by hydroxypyruvate isomerase: PXH66_01475.
* Glycine <=> L-2-Amino-3-oxobutanoic acid. Acetyl-CoA + Glycine <=> CoA + L-2-Amino-3-oxobutanoic acid (R00371, EC 2.3.1.29). Catalysed by glycine C-acetyltransferase: PXH66_06535.
* Glycine <=> L-Threonine. L-Threonine <=> Glycine + Acetaldehyde (R00751, EC 4.1.2.48). Catalysed by threonine aldolase: PXH66_11270.
* L-Threonine <=> L-2-Amino-3-oxobutanoic acid. L-Threonine + NAD+ <=> L-2-Amino-3-oxobutanoic acid + NADH + H+ (R01465, EC 1.1.1.103). Catalysed by threonine 3-dehydrogenase: tdh (PXH66_06540), PXH66_08835.
* Acetate <=> Acetyl adenylate. ATP + Acetate <=> Diphosphate + Acetyl adenylate (R00316, EC 6.2.1.1). Catalysed by acetyl-CoA synthetase: acs.
* Acetyl adenylate <=> Acetyl-CoA. Acetyl adenylate + CoA <=> AMP + Acetyl-CoA (R00236, EC 6.2.1.1). Catalysed by acetyl-CoA synthetase: acs.
* Acetaldehyde <=> Acetate. Acetaldehyde + NAD+ + H2O <=> Acetate + NADH + H+ (R00710, EC 1.2.1.3). Catalysed by aldehyde dehydrogenase (NAD+): PXH66_20170.
* alpha-D-Ribose 1,2-cyclic phosphate 5-phosphate <=> D-Ribose 1,5-bisphosphate. alpha-D-Ribose 1,2-cyclic phosphate 5-phosphate + H2O <=> D-Ribose 1,5-bisphosphate (R10205, EC 3.1.4.55). Catalysed by phosphoribosyl 1,2-cyclic phosphate phosphodiesterase: PXH66_12220.
* Acetyl phosphate <=> Acetate. Acetyl phosphate + H2O <=> Acetate + Orthophosphate (R00317, EC 3.6.1.7). Catalysed by acylphosphatase: PXH66_10045.
* Pyruvate <=> (S)-Lactate. (S)-Lactate + NAD+ <=> Pyruvate + NADH + H+ (R00703, EC 1.1.1.27). Catalysed by L-lactate dehydrogenase: PXH66_11850.
* Pyruvate <=> L-Cysteine. L-Cysteine + H2O <=> Hydrogen sulfide + Pyruvate + Ammonia (R00782, EC 4.4.1.13). Catalysed by cysteine-S-conjugate beta-lyase: PXH66_21820.
* L-Cystine <=> Thiocysteine. L-Cystine + H2O <=> Pyruvate + Ammonia + Thiocysteine (R02408, EC 4.4.1.13). Catalysed by cysteine-S-conjugate beta-lyase: PXH66_21820.
* L-Cysteate <=> 3-Sulfopyruvate. L-Cysteate + 2-Oxoglutarate <=> 3-Sulfopyruvate + L-Glutamate (R02433, EC 2.6.1.1). Catalysed by aspartate aminotransferase: PXH66_06230.
